Glyoxylate and dicarboxylate metabolism in Enterococcus faecium UAA949
Subsystem of AGORA2 Enterococcus faecium UAA949, a genome-scale metabolic model of Enterococcus faecium UAA949, version 2.01. It holds 3 reactions and 2 genes.

- H+ + (S)-lactaldehyde + NADH <-> (S)-propane-1,2-diol + NAD+ in the cytosol. lacaldehyde reductase (S-propane-1,2-diol forming) (EC 1.1.1.77), encoded by UK9_RS04560. Rhea 15936; KEGG R02258; MetaNetX MNXR95714.
- 2-Hydroxy-3-oxopropanoate + H+ + NADH -> D-glycerate + NAD+ in the cytosol. tartronate semialdehyde reductase irreversible, encoded by UK9_RS16465.
- 2-Hydroxy-3-oxopropanoate + H+ + NADPH <-> D-glycerate + NADP+ in the cytosol. tartronate semialdehyde reductase, NADP (EC 1.1.1.60), encoded by UK9_RS16465. MetaNetX MNXR6034.